Exchange and demand reactions in an organism or community that the file does not name
Subsystem of S84_minglc_871_04-11-2021 (andreas-wagner-uzh/community-assembly-2022), a genome-scale metabolic model of an organism or community that the file does not name. It holds 316 reactions.

Boundary reactions, extracellular space, leaves the system: g3ps; Glucuronate; kdo2-lipid iva; D-Lactate; progly; 3'-CMP; octanoate; Succinate; Pyruvate; Acetaldehyde; malttr; hacolipa; acolipa; glyc3p; ttdca; din; udpacgal; gtp; for; chol; 3amp; glcr; no; 3gmp; gal; idon-L; fald; 3ump; tyr-L; trp-L; D-Malate; acmum; tyrp; tre; adn; cit; csn; fuc-L; arab-L; pppn; ins; udpgal; g3pi; galctn-L; dca; tma; butso3; so2; ddca; cgly; LalaDgluMdapDala; manglyc; adocbl; malthx; ala-L; gly; gthrd; fecrm; xyl-D; fe3; maltpt; no3; so3; cys-D; melib; lipa_cold; skm; feenter; asn-L; cytd; xylu-L; fe3dhbzs; feoxam; udpg; oxam; ptrc; thm; dgmp; ac; peamn; duri; cpgn; 4hba; acac; cys-L; uacgam; gmp; glyc; 3hcinnm; gam6p; his-L; eca4colipa; h2o2; etoh; gua; ade; ump; 23cump; sulfac; rib-D; acgam; 12ppd-R; nac; xmp; 12ppd-S; cbl1; 3hpppn; colipa; 4-hydroxy-5-methyl-3(2H)-furanone; gam; cpgn-un; metsox-S-L; dump; ser-D; cu; 2,5-Diaminopentanoate; tmao; thrp; halipa; fruur; gln-L; glyb; no2; 23cgmp; pro-L; acnam; hdca; n2o; lys-L; akg; hxan; frulys; ile-L; uri; mso3; pacald; lipa; lac-L; man6p; 23dappa; 26dap-M; glyald; taur; 23ccmp; enlipa; pnto-R; dimp; fe3hox; dtmp; glyc2p.

Boundary reactions, extracellular space, leaves the system: gdp; psclys; 2ddglcn; dms; nmn; ppt; mnl; Sorbitol; 5dglcn; alltn; acser; 34dhpac; hxa; tym; tartr-L; inost; g3pg; 14glucan; alaala; but; cmp; ppa; enter; ser-L; f6p; galct-D; anhgm; xtsn; etha; aacald; asp-L; ura; dAMP; fe3dcit; 4abut; metsox-R-L; rmn; 15dap; xan; dopa; glyclt; 23camp; fru; ocdcea; ocdca; galur; pser-L; dcyt; thr-L; hdcea; malt; fe3hox-un; tcynt; gal1p; hom-L; met-D; indole; r5p; g1p; dha; thym; g3pc; sucr; ttdcea; dgsn; lyx-L; acgam1p; orot; galctn-D; cyan; met-L; ppal; cynt; thymd; dad-2; isetac; Fumarate; tsul; leu-L; ethso3; h2s; LalaDgluMdap; gal-bD; ascb-L; pheme; imp; val-L; gsn; ala-B; glu-L; arg-L; dmso; all-D; amp; minohp; urea; acmana; arbtn; arbtn; g3pe; h2; dcmp; fecrm-un; Glycerate; 5'-deoxyribose; acgal; feoxam-un; galt; maltttr; lcts; agm; ala-D; glcn; mmet; spmd; glcur1p; udpglcur; g6p; acgal1p; phe-L; man; mal-L; 4hoxpacd; 3-Hydroxypropanoate; C01013; 5-Methylthio-D-ribose; C03089; L-alanine-D-glutamate; L-alanine-L-glutamate; Arbutin; C06186; Aerobactin; Biotin; C00120; N,N'-diacetylchitobiose; C01674; Core oligosaccharide lipid A diphosphate; fe3hox-un; feoxam-un; L-Galactonate; C15930; Lipoate; C00725; Methanol; C00132; metsox_S__L_e; L-Methionine Sulfoxide; Pyridoxamine; C00534; Pyridoxal; C00250; Pyridoxine; C00314; Quinate; C00296; D-tartrate; C02107.

Boundary reactions, extracellular space, both ways: mg2; o2; cu2; so4; glc-D; pi; h2o; ca2; co2; mobd; Chloride; fe2; mn2; ni2; zn2; cobalt2; k; h; nh4; Chloride; C00698.

Boundary reactions, cytosol, leaves the system: aacald; (2R,4S)-2-methyl-2,3,3,4-tetrahydroxytetrahydrofuran; amob.